# Galactose metabolism - Hydrogenophaga sp. BPS33
KEGG pathway hyn00052
Organism: Hydrogenophaga sp. BPS33 (Prokaryotes > Bacteria > Betaproteobacteria > Hydrogenophaga)
The steps and any description are KEGG's general ones. This genome's genes are matched to them by orthology.
Class: Metabolism > Carbohydrate metabolism

## Galactonate degradation, De Ley-Doudoroff pathway, galactonate => glycerate-3P (module M00552, complete in this genome)
Step 1: D-Galactonate => 2-Dehydro-3-deoxy-D-galactonate. D-Galactonate <=> 2-Dehydro-3-deoxy-D-galactonate + H2O (R03033, EC 4.2.1.6). Catalysed by galactonate dehydratase: F9K07_14120, F9K07_27720.
Step 2: 2-Dehydro-3-deoxy-D-galactonate => 2-Dehydro-3-deoxy-6-phospho-D-galactonate. ATP + 2-Dehydro-3-deoxy-D-galactonate <=> ADP + 2-Dehydro-3-deoxy-6-phospho-D-galactonate (R03387, EC 2.7.1.58). Catalysed by 2-dehydro-3-deoxygalactonokinase: F9K07_19400.
Step 3: 2-Dehydro-3-deoxy-6-phospho-D-galactonate => D-Glyceraldehyde 3-phosphate. 2-Dehydro-3-deoxy-6-phospho-D-galactonate <=> Pyruvate + D-Glyceraldehyde 3-phosphate (R01064, EC 4.1.2.21). Catalysed by 2-dehydro-3-deoxyphosphogalactonate aldolase: F9K07_19395.
Step 4: D-Glyceraldehyde 3-phosphate => 3-Phospho-D-glyceroyl phosphate. D-Glyceraldehyde 3-phosphate + Orthophosphate + NAD+ <=> 3-Phospho-D-glyceroyl phosphate + NADH + H+ (R01061, EC 1.2.1.12). Catalysed by glyceraldehyde 3-phosphate dehydrogenase (phosphorylating): gap (F9K07_29015).
Step 5: 3-Phospho-D-glyceroyl phosphate => 3-Phospho-D-glycerate. ATP + 3-Phospho-D-glycerate <=> ADP + 3-Phospho-D-glyceroyl phosphate (R01512, EC 2.7.2.3). Catalysed by phosphoglycerate kinase: F9K07_28340.

## Galactose degradation, Leloir pathway, galactose => alpha-D-glucose-1P (module M00632, partly present)
Step 1: D-Galactose <=> alpha-D-Galactose (R10619, EC 5.1.3.3). Catalysed by aldose 1-epimerase: F9K07_09015.
Step 2: alpha-D-Galactose => alpha-D-Galactose 1-phosphate. Reaction R01092. No gene is listed for this step.
Step 3: alpha-D-Galactose 1-phosphate + UDP-glucose <=> UDP-alpha-D-galactose + D-Glucose 1-phosphate. Reaction R00955. No gene is listed for this step.
Step 4: UDP-alpha-D-galactose <=> UDP-glucose. UDP-glucose <=> UDP-alpha-D-galactose (R00291, EC 5.1.3.2). Catalysed by UDP-glucose 4-epimerase: galE (F9K07_09460), F9K07_24145.

## Further reactions
alpha-D-Glucose <=> alpha-D-Glucose 6-phosphate. ATP + alpha-D-Glucose <=> ADP + alpha-D-Glucose 6-phosphate (R01786, EC 2.7.1.2). Catalysed by glucokinase: glk (F9K07_04675).
D-Glucose 1-phosphate <=> UDP-glucose. UTP + D-Glucose 1-phosphate <=> Diphosphate + UDP-glucose (R00289, EC 2.7.7.9). Catalysed by UTP--glucose-1-phosphate uridylyltransferase: galU (F9K07_09470).

## Modules complete in this genome
Galactonate degradation, De Ley-Doudoroff pathway, galactonate => glycerate-3P (M00552)
